RECON4_modified (SysBioChalmers/EnzymeConstrained_humanModels): Transport, lysosomal
Organism: an organism or community that the file does not name
171 reactions and 39 genes.

1. HMR_4314
   D-glucitol [cytosol] ⇌ D-glucitol [lysosome]
   Genes: ARCN1 or COPE or COPA or COPB1 or COPG2 or COPG1 or COPB2

2. HMR_9016
   NADPH [cytosol] → NADPH [lysosome]

3. HMR_9018
   ADP [cytosol] → ADP [lysosome]

4. HMR 0769 (HMR_0769)
   glucosylceramide pool [cytosol] ⇌ glucosylceramide pool [lysosome]

5. HMR_0791
   D-galactosyl-N-acylsphingosine [cytosol] ⇌ D-galactosyl-N-acylsphingosine [lysosome]

6. HMR_0796
   SM pool [cytosol] ⇌ SM pool [lysosome]

7. HMR_0798
   sphingosine [cytosol] ⇌ sphingosine [lysosome]

8. HMR_0802
   globotriaosylceramide [cytosol] ⇌ globotriaosylceramide [lysosome]

9. HMR 0831 (HMR_0831)
   GM1 [cytosol] ⇌ GM1 [lysosome]

10. HMR 0913 (HMR_0913)
   psychosine [cytosol] ⇌ psychosine [lysosome]

11. HMR_0929
   PAPS [cytosol] ⇌ PAPS [lysosome]

12. HMR_2040
   estrone [cytosol] ⇌ estrone [lysosome]

13. HMR 2087 (HMR_2087)
   4-hydroxy-17beta-estradiol [cytosol] ⇌ 4-hydroxy-17beta-estradiol [lysosome]

14. HMR 2090 (HMR_2090)
   17beta-estradiol-3,4-semiquinone [cytosol] ⇌ 17beta-estradiol-3,4-semiquinone [lysosome]

15. HMR_2101
   17beta-estradiol-2,3-semiquinone [cytosol] ⇌ 17beta-estradiol-2,3-semiquinone [lysosome]

16. HMR_3987
   chitobiose [extracellular] → chitobiose [lysosome]

17. HMR_4887
   H2O [cytosol] → H2O [lysosome]

18. HMR_4903
   O2 [cytosol] ⇌ O2 [lysosome]

19. HMR_4907
   ADP [lysosome] + ATP [cytosol] → ADP [cytosol] + ATP [lysosome]

20. HMR_4962
   N-acetylglucosamine [lysosome] → N-acetylglucosamine [cytosol]

21. HMR_5047
   Pi [lysosome] → Pi [cytosol]
   Genes: SLC25A19

22. HMR_5048
   arginine [lysosome] → arginine [cytosol]
   Genes: SLC36A1

23. HMR_5049
   asparagine [lysosome] → asparagine [cytosol]
   Genes: SLC36A1

24. HMR_5050
   aspartate [lysosome] → aspartate [cytosol]
   Genes: SLC36A1

25. HMR_5051
   cysteine [lysosome] → cysteine [cytosol]
   Genes: SLC36A1

26. HMR_5052
   glutamine [lysosome] → glutamine [cytosol]
   Genes: SLC36A1

27. HMR_5053
   glycine [lysosome] → glycine [cytosol]
   Genes: SLC36A1

28. Transport of Glycine   via Proton Symport, Reversible, Lysosomal (GLYt2rL), EC 2.7.1.31
   glycine [lysosome] + H+ [lysosome] ⇌ glycine [cytosol] + H+ [cytosol]
   Genes: SLC36A1
   Evidence: PMID 11390972, 11959859

29. HMR_5054
   histidine [lysosome] → histidine [cytosol]
   Genes: SLC36A1

30. HMR_5055
   leucine [lysosome] → leucine [cytosol]
   Genes: SLC36A1

31. HMR_5056
   lysine [lysosome] → lysine [cytosol]
   Genes: SLC36A1

32. HMR_5057
   methionine [lysosome] → methionine [cytosol]
   Genes: SLC36A1

33. HMR_5058
   phenylalanine [lysosome] → phenylalanine [cytosol]
   Genes: SLC36A1

34. HMR_5059
   proline [lysosome] → proline [cytosol]
   Genes: SLC36A1

35. Transport of L-Proline   via Proton Symport, Reversible, Lysosomal (PROt2rL), EC 1.14.11.2
   H+ [lysosome] + proline [lysosome] ⇌ H+ [cytosol] + proline [cytosol]
   Genes: SLC36A1
   Evidence: PMID 11390972, 11959859

36. HMR_5060
   serine [lysosome] → serine [cytosol]
   Genes: SLC36A1

37. HMR_5061
   tryptophan [lysosome] → tryptophan [cytosol]
   Genes: SLC36A1

38. HMR_5062
   tyrosine [lysosome] → tyrosine [cytosol]
   Genes: OCA2 or SLC36A1

39. HMR_5063
   valine [lysosome] → valine [cytosol]
   Genes: SLC36A1

40. HMR_5064
   alanine [lysosome] → alanine [cytosol]
   Genes: SLC36A1

41. L-Alanine Reversible Transport via Proton Symport, Lysosomal (ALAt2rL)
   alanine [lysosome] + H+ [lysosome] ⇌ alanine [cytosol] + H+ [cytosol]
   Genes: SLC36A1
   Evidence: PMID 11390972, 11959859

42. HMR_5065
   isoleucine [lysosome] → isoleucine [cytosol]
   Genes: SLC36A1

43. HMR_5066
   threonine [lysosome] → threonine [cytosol]
   Genes: SLC36A1

44. HMR_5067
   glutamate [lysosome] → glutamate [cytosol]
   Genes: SLC36A1

45. HMR_5197
   albumin [extracellular] → albumin [lysosome]

46. HMR_5199
   antichymotrypsin [extracellular] → antichymotrypsin [lysosome]

47. HMR_5201
   antitrypsin [extracellular] → antitrypsin [lysosome]

48. HMR_5204
   apoA1 [extracellular] → apoA1 [lysosome]

49. HMR_5212
   fibrinogen [extracellular] → fibrinogen [lysosome]

50. HMR_5214
   haptoglobin [extracellular] → haptoglobin [lysosome]

51. HMR_5217
   plasminogen [extracellular] → plasminogen [lysosome]

52. HMR_5218
   prothrombin [extracellular] → prothrombin [lysosome]

53. HMR_5220
   m00186s [extracellular] → m00186l [lysosome]

54. HMR_5224
   STAR [cytosol] → STAR [lysosome]

55. HMR_5226
   GM2A [cytosol] → GM2A [lysosome]

56. HMR_5228
   apocytochrome-C [cytosol] → apocytochrome-C [lysosome]

57. HMR_5230
   LPL [cytosol] → LPL [lysosome]

58. HMR_7196
   H+ [cytosol] + N-acetylneuraminate [cytosol] ⇌ H+ [lysosome] + N-acetylneuraminate [lysosome]
   Genes: SLC17A5

59. HMR 7199 (HMR_7199)
   L-serine [cytosol] ⇌ L-serine [lysosome]

60. HMR_7224
   heparan sulfate proteoglycan [extracellular] → heparan sulfate proteoglycan [lysosome]

61. HMR_7252
   D-xylose [lysosome] → D-xylose [cytosol]

62. HMR_7283
   L-asparagine [cytosol] ⇌ L-asparagine [lysosome]

63. HMR_7374
   keratan sulfate I [extracellular] → keratan sulfate I [lysosome]

64. HMR_7430
   mannose [lysosome] → mannose [cytosol]

65. HMR_7454
   keratan sulfate II (core 2-linked) [extracellular] → keratan sulfate II (core 2-linked) [lysosome]

66. HMR_7470
   UDP-N-acetyl-D-galactosamine [cytosol] ⇌ UDP-N-acetyl-D-galactosamine [lysosome]

67. HMR_7483
   keratan sulfate II (core 4-linked) [extracellular] → keratan sulfate II (core 4-linked) [lysosome]

68. HMR_7500
   chondroitin sulfate A (GalNAc4S-GlcA) proteoglycan [extracellular] → chondroitin sulfate A (GalNAc4S-GlcA) proteoglycan [lysosome]

69. HMR_7512
   chondroitin sulfate B - dermatan sulfate (IdoA2S-GalNAc4S) proteoglycan [extracellular] → chondroitin sulfate B - dermatan sulfate (IdoA2S-GalNAc4S) proteoglycan [lysosome]

70. HMR_7524
   chondroitin sulfate C (GalNAc6S-GlcA) proteoglycan [extracellular] → chondroitin sulfate C (GalNAc6S-GlcA) proteoglycan [lysosome]

71. HMR_7540
   chondroitin sulfate D (GlcNAc6S-GlcA2S) proteoglycan [extracellular] → chondroitin sulfate D (GlcNAc6S-GlcA2S) proteoglycan [lysosome]

72. HMR_7556
   chondroitin sulfate E (GalNAc4,6diS-GlcA) proteoglycan [extracellular] → chondroitin sulfate E (GalNAc4,6diS-GlcA) proteoglycan [lysosome]

73. HMR_7570
   hyaluronate [extracellular] → hyaluronate [lysosome]

74. HMR_7581
   PA6 [extracellular] → PA6 [lysosome]

75. HMR_7584
   n2m2nmasn [extracellular] → n2m2nmasn [lysosome]

76. HMR 7711 (HMR_7711)
   AMP [cytosol] ⇌ AMP [lysosome]

77. HMR 7715 (HMR_7715)
   UMP [cytosol] ⇌ UMP [lysosome]

78. HMR 7720 (HMR_7720)
   CMP [cytosol] ⇌ CMP [lysosome]

79. HMR 7724 (HMR_7724)
   dTMP [cytosol] ⇌ dTMP [lysosome]

80. HMR 7727 (HMR_7727)
   GMP [cytosol] ⇌ GMP [lysosome]

81. HMR_7730
   CoA [cytosol] ⇌ CoA [lysosome]

82. HMR_7762
   H2O2 [cytosol] ⇌ H2O2 [lysosome]

83. HMR_7799
   ATP [cytosol] + 4 H+ [cytosol] + H2O [cytosol] → ADP [cytosol] + 4 H+ [lysosome] + Pi [cytosol]
   Genes: ATP6V0A1 or ATP6V1H or ATP6AP1 or ATP6V0A4 or TCIRG1 or ATP6V0B or ATP6V0D2 or ATP6V0D1 or ATP6V0A2 or ATP6V0C

84. HMR_7907
   de-Fuc form of PA6 [extracellular] → de-Fuc form of PA6 [lysosome]

85. HMR_7915
   10-formyl-THF-glu(5) [cytosol] → 10-formyl-THF-glu(5) [lysosome]

86. HMR_7918
   10-formyl-THF-glu(6) [cytosol] → 10-formyl-THF-glu(6) [lysosome]

87. HMR_7924
   10-formyl-THF-glu(7) [cytosol] → 10-formyl-THF-glu(7) [lysosome]

88. HMR_7927
   10-formyl-THF [cytosol] ⇌ 10-formyl-THF [lysosome]

89. HMR_8118
   pentaglutamyl-folate(DHF) [cytosol] → pentaglutamyl-folate(DHF) [lysosome]

90. HMR_8119
   pentaglutamyl-folate(THF) [cytosol] → pentaglutamyl-folate(THF) [lysosome]

91. HMR_8121
   hexaglutamyl-folate(DHF) [cytosol] → hexaglutamyl-folate(DHF) [lysosome]

92. HMR_8123
   hexaglutamyl-folate(THF) [cytosol] → hexaglutamyl-folate(THF) [lysosome]

93. HMR_8125
   heptaglutamyl-folate(DHF) [cytosol] → heptaglutamyl-folate(DHF) [lysosome]

94. HMR_8127
   heptaglutamyl-folate(THF) [cytosol] → heptaglutamyl-folate(THF) [lysosome]

95. HMR_8131
   dihydrofolate [cytosol] ⇌ dihydrofolate [lysosome]

96. HMR_8134
   THF [cytosol] ⇌ THF [lysosome]

97. HMR_8196
   beta-GalNAc-globoside [cytosol] ⇌ beta-GalNAc-globoside [lysosome]

98. HMR_8200
   alpha-GalNAc-globoside [cytosol] ⇌ alpha-GalNAc-globoside [lysosome]

99. HMR_8202
   LacCer pool [cytosol] ⇌ LacCer pool [lysosome]

100. HMR_8203
   globoside [cytosol] ⇌ globoside [lysosome]

101. HMR_8208
   sulfatide galactocerebroside [cytosol] ⇌ sulfatide galactocerebroside [lysosome]

102. HMR_8216
   digalactosylceramide [cytosol] ⇌ digalactosylceramide [lysosome]

103. HMR_8244
   phosphocholine [cytosol] ⇌ phosphocholine [lysosome]

104. HMR_8370
   N-acetylgalactosamine [lysosome] → N-acetylgalactosamine [cytosol]

105. HMR_8490
   dCMP [cytosol] ⇌ dCMP [lysosome]

106. HMR_8491
   dAMP [cytosol] ⇌ dAMP [lysosome]

107. HMR_8492
   dGMP [cytosol] ⇌ dGMP [lysosome]

108. HMR 8588 (HMR_8588)
   maltose [cytosol] ⇌ maltose [lysosome]

109. HMR 8590 (HMR_8590)
   maltotriose [cytosol] ⇌ maltotriose [lysosome]

110. HMR_8753
   methanol [cytosol] ⇌ methanol [lysosome]

111. HMR_8763
   lactose [cytosol] ⇌ lactose [lysosome]

112. HMR_8765
   galactose [lysosome] → galactose [cytosol]

113. HMR_8858
   UDP [cytosol] ⇌ UDP [lysosome]

114. HMR_8875
   6-deoxy-L-galactose [lysosome] → 6-deoxy-L-galactose [cytosol]

115. HMR_8885
   glucose [lysosome] → glucose [cytosol]

116. HMR_8887
   glucuronate [cytosol] + H+ [cytosol] ⇌ glucuronate [lysosome] + H+ [lysosome]
   Genes: SLC17A5

117. HMR_8908
   H+ [cytosol] + L-iduronic acid [cytosol] ⇌ H+ [lysosome] + L-iduronic acid [lysosome]
   Genes: SLC17A5

118. HMR_9672
   fatty acid-LD-TG1 pool [lysosome] → fatty acid-LD-TG1 pool [cytosol]

119. HMR_9723
   fatty acid-LD-PC pool [lysosome] → fatty acid-LD-PC pool [cytosol]

120. V-Type ATPase, H+ Transporting, Lysosomal (ATPasel), EC 3.6.3.14
   ATP [cytosol] + H2O [cytosol] → ADP [cytosol] + H+ [lysosome] + Pi [cytosol]
   Genes: ((ATP6V0A4 and ATP6V0E1 and ATP6V0B and ATP6V0D2 and ATP6V0C) or (ATP6V0E1 and ATP6V0B and ATP6V0D2 and ATP6V0A2 and ATP6V0C) or (ATP6V0A4 and ATP6V0E1 and ATP6V0B and ATP6V0D1 and ATP6V0C) or (ATP6V0A1 and ATP6V0E1 and ATP6V0B and ATP6V0D2 and ATP6V0C) or (ATP6V0A1 and ATP6V0E1 and ATP6V0B and ATP6V0D1 and ATP6V0C) or (TCIRG1 and ATP6V0E1 and ATP6V0B and ATP6V0D1 and ATP6V0C) or (ATP6V0E1 and ATP6V0B and ATP6V0D1 and ATP6V0A2 and ATP6V0C) or (TCIRG1 and ATP6V0E1 and ATP6V0B and ATP6V0D2 and ATP6V0C)) and ((ATP6V1H and ATP6V1D and ATP6V1A and ATP6V1F and ATP6V1G1 and ATP6V1C2 and ATP6V1B2 and ATP6V1E2) or (ATP6V1H and ATP6V1D and ATP6V1A and ATP6V1F and ATP6V1E1 and ATP6V1G1 and ATP6V1B2 and ATP6V1C1) or (ATP6V1H and ATP6V1D and ATP6V1A and ATP6V1B1 and ATP6V1F and ATP6V1G1 and ATP6V1C2 and ATP6V1E2) or (ATP6V1H and ATP6V1D and ATP6V1A and ATP6V1B1 and ATP6V1F and ATP6V1E1 and ATP6V1G1 and ATP6V1C1) or (ATP6V1H and ATP6V1D and ATP6V1A and ATP6V1B1 and ATP6V1F and ATP6V1E1 and ATP6V1G1 and ATP6V1C2) or (ATP6V1H and ATP6V1D and ATP6V1A and ATP6V1F and ATP6V1E1 and ATP6V1G1 and ATP6V1C2 and ATP6V1B2) or (ATP6V1H and ATP6V1D and ATP6V1A and ATP6V1F and ATP6V1G1 and ATP6V1B2 and ATP6V1C1 and ATP6V1E2) or ((ATP6V1G2 or ATP6V1G2 or ATP6V1G2 or ATP6V1G2 or ATP6V1G2 or ATP6V1G2 or ATP6V1G2) and ATP6V1H and ATP6V1D and ATP6V1A and ATP6V1F and ATP6V1B2 and ATP6V1C1 and ATP6V1E2) or ((ATP6V1G2 or ATP6V1G2 or ATP6V1G2 or ATP6V1G2 or ATP6V1G2 or ATP6V1G2 or ATP6V1G2) and ATP6V1H and ATP6V1D and ATP6V1A and ATP6V1F and ATP6V1C2 and ATP6V1B2 and ATP6V1E2) or ((ATP6V1G2 or ATP6V1G2 or ATP6V1G2 or ATP6V1G2 or ATP6V1G2 or ATP6V1G2 or ATP6V1G2) and ATP6V1H and ATP6V1D and ATP6V1A and ATP6V1F and ATP6V1E1 and ATP6V1B2 and ATP6V1C1) or ((ATP6V1G3 or ATP6V1G3) and ATP6V1H and ATP6V1D and ATP6V1A and ATP6V1B1 and ATP6V1F and ATP6V1E1 and ATP6V1C1) or ((ATP6V1G3 or ATP6V1G3) and ATP6V1H and ATP6V1D and ATP6V1A and ATP6V1F and ATP6V1C2 and ATP6V1B2 and ATP6V1E2) or ((ATP6V1G2 or ATP6V1G2 or ATP6V1G2 or ATP6V1G2 or ATP6V1G2 or ATP6V1G2 or ATP6V1G2) and ATP6V1H and ATP6V1D and ATP6V1A and ATP6V1B1 and ATP6V1F and ATP6V1E1 and ATP6V1C2) or ((ATP6V1G2 or ATP6V1G2 or ATP6V1G2 or ATP6V1G2 or ATP6V1G2 or ATP6V1G2 or ATP6V1G2) and ATP6V1H and ATP6V1D and ATP6V1A and ATP6V1B1 and ATP6V1F and ATP6V1C2 and ATP6V1E2) or ((ATP6V1G2 or ATP6V1G2 or ATP6V1G2 or ATP6V1G2 or ATP6V1G2 or ATP6V1G2 or ATP6V1G2) and ATP6V1H and ATP6V1D and ATP6V1A and ATP6V1B1 and ATP6V1F and ATP6V1E1 and ATP6V1C1) or ((ATP6V1G3 or ATP6V1G3) and ATP6V1H and ATP6V1D and ATP6V1A and ATP6V1F and ATP6V1B2 and ATP6V1C1 and ATP6V1E2) or ((ATP6V1G3 or ATP6V1G3) and ATP6V1H and ATP6V1D and ATP6V1A and ATP6V1F and ATP6V1E1 and ATP6V1B2 and ATP6V1C1) or ((ATP6V1G2 or ATP6V1G2 or ATP6V1G2 or ATP6V1G2 or ATP6V1G2 or ATP6V1G2 or ATP6V1G2) and ATP6V1H and ATP6V1D and ATP6V1A and ATP6V1B1 and ATP6V1F and ATP6V1C1 and ATP6V1E2) or ((ATP6V1G3 or ATP6V1G3) and ATP6V1H and ATP6V1D and ATP6V1A and ATP6V1B1 and ATP6V1F and ATP6V1C1 and ATP6V1E2) or ((ATP6V1G3 or ATP6V1G3) and ATP6V1H and ATP6V1D and ATP6V1A and ATP6V1F and ATP6V1E1 and ATP6V1C2 and ATP6V1B2) or ((ATP6V1G2 or ATP6V1G2 or ATP6V1G2 or ATP6V1G2 or ATP6V1G2 or ATP6V1G2 or ATP6V1G2) and ATP6V1H and ATP6V1D and ATP6V1A and ATP6V1F and ATP6V1E1 and ATP6V1C2 and ATP6V1B2) or ((ATP6V1G3 or ATP6V1G3) and ATP6V1H and ATP6V1D and ATP6V1A and ATP6V1B1 and ATP6V1F and ATP6V1E1 and ATP6V1C2) or ((ATP6V1G3 or ATP6V1G3) and ATP6V1H and ATP6V1D and ATP6V1A and ATP6V1B1 and ATP6V1F and ATP6V1C2 and ATP6V1E2) or (ATP6V1H and ATP6V1D and ATP6V1A and ATP6V1B1 and ATP6V1F and ATP6V1G1 and ATP6V1C1 and ATP6V1E2))
   Evidence: PMID 10224039, 12628346

121. Transport of Galactosyl Glucosyl Ceramide (GALGLUSIDEtl), EC 3.2.1.23
   Galactosyl Glucosyl Ceramide [cytosol] ⇌ Galactosyl Glucosyl Ceramide [lysosome]

122. Hypoxanthine Faciliated Transport from Lysosome (HXANtl)
   hypoxanthine [lysosome] ⇌ hypoxanthine [cytosol]
   Genes: SLC29A3
   Evidence: PMID 12838422, 15701636, 2925670

123. Transport of Inosine, Faciliated, Lysosomal (INStl)
   inosine [lysosome] ⇌ inosine [cytosol]
   Genes: SLC29A3
   Evidence: PMID 12838422, 15701636, 2925670

124. Fatty Acid Intracellular Transport (Rtotaltl)
   R Total [cytosol] ⇌ R Total [lysosome]

125. Vesicular Transport (r0986)
   linoleate [lysosome] → linoleate [endoplasmic reticulum]
   Evidence: PMID 11023036, 12739169, 12856180, 12883891, 1554704, 18021224, 4553030, 793184, 8725559, 8781017

126. Vesicular Transport (r1299), EC 3.1.1.13
   gamma-linolenate [cytosol] → gamma-linolenate [lysosome]
   Evidence: PMID 11023036, 12739169, 12856180, 12883891, 1554704, 18021224, 4553030, 793184, 8725559, 8781017

127. Vesicular Transport (r1298), EC 3.1.1.13
   gamma-linolenate [lysosome] → gamma-linolenate [endoplasmic reticulum]
   Evidence: PMID 11023036, 12739169, 12856180, 12883891, 1554704, 18021224, 4553030, 793184, 8725559, 8781017

128. Vesicular Transport (r1301), EC 3.1.1.13
   oleate [lysosome] → oleate [endoplasmic reticulum]
   Evidence: PMID 11023036, 12739169, 12856180, 12883891, 1554704, 18021224, 4553030, 793184, 8725559, 8781017

129. Vesicular Transport (r1304), EC 3.1.1.13
   palmitolate [cytosol] → palmitolate [lysosome]
   Evidence: PMID 11023036, 12739169, 12856180, 12883891, 1554704, 18021224, 4553030, 793184, 8725559, 8781017

130. Vesicular Transport (r1365)
   linolenate [cytosol] → linolenate [lysosome]
   Evidence: PMID 11023036, 12739169, 12856180, 12883891, 1554704, 18021224, 4553030, 793184, 8725559, 8781017

131. Vesicular Transport (r1364)
   linolenate [lysosome] → linolenate [endoplasmic reticulum]
   Evidence: PMID 11023036, 12739169, 12856180, 12883891, 1554704, 18021224, 4553030, 793184, 8725559, 8781017

132. Vesicular Transport (r1368)
   dihomo-gamma-linolenate [cytosol] → dihomo-gamma-linolenate [lysosome]
   Evidence: PMID 11023036, 12739169, 12856180, 12883891, 1554704, 18021224, 4553030, 793184, 8725559, 8781017

133. Vesicular Transport (r1367)
   dihomo-gamma-linolenate [lysosome] → dihomo-gamma-linolenate [endoplasmic reticulum]
   Evidence: PMID 11023036, 12739169, 12856180, 12883891, 1554704, 18021224, 4553030, 793184, 8725559, 8781017

134. Transport of L-Carnosine by Hpt3 Or Hpt4 Peptide Transporter (CARhPTtc)
   carnosine [lysosome] → carnosine [cytosol]
   Genes: SLC15A3 or SLC15A4
   Evidence: PMID 16289537, 12905028, 17681807

135. Transport of L-Histidine by Hpt3 Or Hpt4 Peptide Transporters (HIShPTtc)
   H+ [lysosome] + histidine [lysosome] → H+ [cytosol] + histidine [cytosol]
   Genes: SLC15A3 or SLC15A4
   Evidence: PMID 16289537, 12905028, 17681807

136. Intracellular Transport of 1-Gamma-Linolenoyl-Cholesterol, Cholesterol-Ester (18:3, Delta 6, 9, 12) (XOLEST183tl)
   1-Gamma-Linolenoyl-Cholesterol, Cholesterol-Ester (18:3, Delta 6, 9, 12) [cytosol] ⇌ 1-Gamma-Linolenoyl-Cholesterol, Cholesterol-Ester (18:3, Delta 6, 9, 12) [lysosome]

137. Intracellular Transport of 1-Linoleoyl-Cholesterol, Cholesterol-Ester (18:2, Delta 9, 12) (XOLEST182tl)
   1-Linoleoyl-Cholesterol, Cholesterol-Ester (18:2, Delta 9, 12) [cytosol] ⇌ 1-Linoleoyl-Cholesterol, Cholesterol-Ester (18:2, Delta 9, 12) [lysosome]

138. Intracellular Transport of 1-Vaccenoyl-Cholesterol, Cholesterol-Ester (18:1, Delta 11) (XOLEST181tl)
   1-Vaccenoyl-Cholesterol, Cholesterol-Ester (18:1, Delta 11) [cytosol] ⇌ 1-Vaccenoyl-Cholesterol, Cholesterol-Ester (18:1, Delta 11) [lysosome]

139. Intracellular Transport of 1-Timnodnoyl-Cholesterol, Cholesterol-Ester (20:5, Delta 5, 8, 11, 14, 17) (XOLEST205tl)
   1-Timnodnoyl-Cholesterol, Cholesterol-Ester (20:5, Delta 5,8,11,14,17) [cytosol] ⇌ 1-Timnodnoyl-Cholesterol, Cholesterol-Ester (20:5, Delta 5,8,11,14,17) [lysosome]

140. Intracellular Transport of Cholesteryl Arachidonate, Cholesterol-Ester (20:4, Delta 5, 8, 11, 14) (XOLEST204tl)
   Cholesteryl Arachidonate, Cholesterol-Ester (20:4, Delta 5,8,11,14) [cytosol] ⇌ Cholesteryl Arachidonate, Cholesterol-Ester (20:4, Delta 5,8,11,14) [lysosome]

141. Intracellular Transport of Cholesteryl Docosahexanoate, Cholesterol-Ester (22:6, Delta 4, 7, 10, 13, 16, 19) (XOLEST226tl)
   Cholesteryl Docosahexanoate, Cholesterol-Ester (22:6, Delta 4,7,10,13,16,19) [cytosol] ⇌ Cholesteryl Docosahexanoate, Cholesterol-Ester (22:6, Delta 4,7,10,13,16,19) [lysosome]

142. Nitrite Dioxide Transport, Assumed Diffusion (NO2te)
   H+ [extracellular] + nitrite [extracellular] ⇌ H+ [cytosol] + nitrite [cytosol]

143. Transport of Gd1B (GD1Btl)
   GD1b [cytosol] ⇌ GD1b [lysosome]

144. Transport of Gd3, Lysosomal (GD3tlc)
   GD3 [lysosome] → GD3 [cytosol]

145. Adenosine 3', 5'-Bisphosphate Lysosome Transport (PAPtl)
   PAP [lysosome] → PAP [cytosol]

146. HMR_1917
   cholesterol [cytosol] ⇌ cholesterol [lysosome]
   Genes: HDLBP or NPC1

147. Vesicular Transport (r1052)
   cholesterol [lysosome] → cholesterol [cytosol]
   Evidence: PMID 10772724, 12856181

148. HMR_7710
   adenine [cytosol] ⇌ adenine [lysosome]
   Genes: SLC29A3

149. Adenine Faciliated Transport from Lysosome (ADEtl)
   adenine [lysosome] ⇌ adenine [cytosol]
   Genes: SLC29A3
   Evidence: PMID 12838422, 15701636, 2925670

150. HMR_7714
   adenosine [cytosol] ⇌ adenosine [lysosome]
   Genes: SLC29A3

151. Adenosine Faciliated Transport from Lysosome (ADNtl)
   adenosine [lysosome] ⇌ adenosine [cytosol]
   Genes: SLC29A3
   Evidence: PMID 12838422, 15701636, 2925670

152. HMR_7718
   uridine [cytosol] ⇌ uridine [lysosome]
   Genes: SLC29A3

153. Uridine Faciliated Transport from Lysosome (Uritl), EC 2.7.4.14
   uridine [lysosome] ⇌ uridine [cytosol]
   Genes: SLC29A3
   Evidence: PMID 12838422, 15701636, 2925670

154. HMR_7722
   cytidine [cytosol] ⇌ cytidine [lysosome]
   Genes: SLC29A3

155. Cytidine Faciliated Transport from Lysosome (CYTDtl)
   cytidine [lysosome] ⇌ cytidine [cytosol]
   Genes: SLC29A3
   Evidence: PMID 12838422, 15701636, 2925670

156. HMR_7726
   thymidine [cytosol] ⇌ thymidine [lysosome]
   Genes: SLC29A3

157. Thymidine Faciliated Transport from Lysosome (THYMDtl)
   thymidine [lysosome] ⇌ thymidine [cytosol]
   Genes: SLC29A3
   Evidence: PMID 12838422, 15701636, 2925670

158. HMR_7729
   guanosine [cytosol] ⇌ guanosine [lysosome]
   Genes: SLC29A3

159. Guanosine Faciliated Transport from Lysosome (GSNtl)
   guanosine [lysosome] ⇌ guanosine [cytosol]
   Genes: SLC29A3
   Evidence: PMID 12838422, 15701636, 2925670

160. HMR_7732
   dephospho-CoA [cytosol] ⇌ dephospho-CoA [lysosome]

161. Transport of Dephospho Coenzyme A   via Diffusion, Lysosomal (DPCOAtl), EC 2.8.2.1
   dephospho-CoA [lysosome] ⇌ dephospho-CoA [cytosol]
   Evidence: PMID 6313022

162. HMR_7770
   sulfate [cytosol] ⇌ sulfate [lysosome]

163. Sulfate Transport, Lysosomal (SO4tl), EC 2.4.99.9
   sulfate [lysosome] ⇌ sulfate [cytosol]
   Evidence: PMID 10535998, 15607730

164. HMR_8355
   4-aminobutyrate [cytosol] + H+ [cytosol] ⇌ 4-aminobutyrate [lysosome] + H+ [lysosome]
   Genes: SLC36A1

165. 4-Aminobutyrate Reversible Transport in via Proton Symport, Lysosomal (ABUTt2rL)
   4-aminobutyrate [lysosome] + H+ [lysosome] ⇌ 4-aminobutyrate [cytosol] + H+ [cytosol]
   Genes: SLC36A1
   Evidence: PMID 11390972, 11959859

166. HMR_8531
   formaldehyde [cytosol] ⇌ formaldehyde [lysosome]

167. Formaldehyde Transport via Diffusion, Lysosomal (FALDtly)
   formaldehyde [lysosome] ⇌ formaldehyde [cytosol]

168. HMR_8688
   D-alanine [cytosol] + H+ [cytosol] ⇌ D-alanine [lysosome] + H+ [lysosome]
   Genes: SLC36A1

169. D-Alanine Transport via Proton Symport, Lysosomal (DALAt2rL), EC 2.7.1.107
   D-alanine [lysosome] + H+ [lysosome] ⇌ D-alanine [cytosol] + H+ [cytosol]
   Genes: SLC36A1
   Evidence: PMID 11390972, 11959859

170. HMR_8928
   D-proline [cytosol] + H+ [cytosol] ⇌ D-proline [lysosome] + H+ [lysosome]
   Genes: SLC36A1

171. D-Proline Reversible Transport via Proton Symport, Lysosomal (PRODt2rL), EC 1.11.1.7
   D-proline [lysosome] + H+ [lysosome] ⇌ D-proline [cytosol] + H+ [cytosol]
   Genes: SLC36A1
   Evidence: PMID 11390972, 11959859